filtered-Reactions.tbl (DriesClose/Validation-PaRMMoSaHN): tetrahydromethanopterin biosynthesis
Organism: an organism or community that the file does not name
3 reactions and 2 genes.

reaction | equation | compartment | EC | gene rule | PMID
rxn02503_c0: ATP:2-amino-4-hydroxy-6-hydroxymethyl-7,8-dihydropteridine 6'-pyrophosphotransferase | ATP + 6-hydroxymethyl dihydropterin => H+ + AMP + 2-Amino-4-hydroxy-6-hydroxymethyl-7-8-dihydropteridinediphosphate | cytosol | 2.7.6.3 | MAHDIM_06575 | -
rxn45543_c0: 2-amino-4-hydroxy-6-hydroxymethyldihydropteridine diphosphokinase | ATP + 2-amino-6-[1-hydroxyethyl]-7-methyl-7,8-dihydropterin => 2 H+ + AMP + [1-(2-amino-7-methyl-4-oxo-7,8-dihydro-3H-pteridin-6-yl)]ethyl diphosphate | cytosol | 2.7.6.3 | MAHDIM_06575 | -
rxn46822_c0: 7,8-dihydropterin-6-yl-methyl-4-(?-D-ribofuranosyl)aminobenzene 5'-phosphate synthase | [1-(2-amino-7-methyl-4-oxo-7,8-dihydro-3H-pteridin-6-yl)]ethyl diphosphate + (1S)-1-(4-aminophenyl)-1,4-anhydro-5-O-phosphonato-D-ribitol => PPi + [1-(2-amino-7-methyl-4-oxo-7,8-dihydro-3H-pteridin-6-yl)]ethyl-4-(beta-D-ribofuranosyl)aminobenzene 5'-phosphate | cytosol | 2.5.1.105 | MAHDIM_02605 | -